A KEGG organism pathway
Organism: Escherichia coli O81 ED1a (commensal) (Prokaryotes > Bacteria > Enterobacteria > Escherichia)
The steps and any description are KEGG's general ones. This genome's genes are matched to them by orthology.

## Reactions
- L-Tyrosine <=> 3-(4-Hydroxyphenyl)pyruvate. L-Tyrosine + 2-Oxoglutarate <=> 3-(4-Hydroxyphenyl)pyruvate + L-Glutamate (R00734, EC 2.6.1.1, 2.6.1.57, 2.6.1.9). Catalysed by aspartate aminotransferase: aspC (ECED1_0958); histidinol-phosphate aminotransferase: hisC (ECED1_2370); aromatic-amino-acid transaminase: tyrB (ECED1_4768).
- Prephenate => 3-(4-Hydroxyphenyl)pyruvate. Prephenate + NAD+ <=> 3-(4-Hydroxyphenyl)pyruvate + CO2 + NADH + H+ (R01728, EC 1.3.1.12). Catalysed by chorismate mutase / prephenate dehydrogenase: tyrA (ECED1_3039).

This pathway is Novobiocin biosynthesis - Escherichia coli O81 ED1a (commensal).
KEGG pathway ecq00401
Class: Metabolism > Biosynthesis of other secondary metabolites
